A KEGG organism pathway
Organism: Pantoea ananatis AJ13355 (Prokaryotes > Bacteria > Enterobacteria > Pantoea)
The steps and any description are KEGG's general ones. This genome's genes are matched to them by orthology.

## Genes
- dnaK (PAJ_0010): molecular chaperone DnaK [K04043]
- groL (PAJ_3549): chaperonin GroEL [K04077; EC 5.6.1.7]
- htpG (PAJ_0358): molecular chaperone HtpG [K04079]
- chaC (PAJ_1000): glutathione-specific gamma-glutamylcyclotransferase [K07232; EC 4.3.2.7]
- PAJ_t0007: tRNA Met [K14230]
- PAJ_t0011: tRNA Met [K14230]
- PAJ_t0045: tRNA Met [K14230]
- PAJ_t0046: tRNA Met [K14230]
- PAJ_t0047: tRNA Met [K14230]
- PAJ_t0049: tRNA Met [K14230]
- PAJ_t0074: tRNA Met [K14230]

The pathway described above: Integrated stress response (ISR) signaling pathway - Pantoea ananatis AJ13355
KEGG pathway paj04156
Class: Cellular Processes > Cell growth and death
